One subsystem of AGORA2 Salmonella enterica subsp enterica serovar Enteritidis str 62 1976, a genome-scale metabolic model of Salmonella enterica subsp enterica serovar Enteritidis str 62 1976, version 2.01: 35 reactions and 23 genes.

reaction | equation | compartment | EC | gene rule | PMID
Ethanolamine ammonia-lyase | Ethanolamine => Acetaldehyde + Ammonium | cytosol | 4.3.1.7 | SEEE1976_RS46040 or SEEE1976_RS46035 | -
glucosamine-1-phosphate N-acetyltransferase | Acetyl-CoA + D-Glucosamine 1-phosphate => N-Acetyl-D-glucosamine 1-phosphate + CoA + H+ | cytosol | 2.3.1.157 | 1079476.3.287_5_4.peg | -
glutamine synthetase (uaaAgld) | ATP + Ammonium + Undecaprenyl-diphospho-N-acetylmuramoyl-(N-acetylglucosamine)-L-alanyl-D-glutamyl-L-lysyl-D-alanyl-D-alanine => ADP + H+ + phosphate + Undecaprenyl-diphospho-N-acetylmuramoyl-(N-acetylglucosamine)-L-alanyl-D-glutaminyl-L-lysyl-D-alanyl-D-alanine | cytosol | 6.3.1.2 | SEEE1976_RS28295 | -
Hexadecanoyl(palmitoyl)-glycerol-3-phosphate O-acyltransferase | Glycerol 3-phosphate + fa6coa,Iso-C16:0 CoA Isohexadecanoyl-CoA <=> 1-hexadecanoyl-sn-glycerol 3-phosphate + CoA | cytosol | - | SEEE1976_RS41555 or (SEEE1976_RS36895 and SEEE1976_RS30980) | -
phosphoglucosamine mutase | D-Glucosamine 1-phosphate <=> D-Glucosamine 6-phosphate | cytosol | 5.4.2.10 | 1079476.3.1831_3.peg | -
Stearoyl-glycerol-3-phosphate O-acyltransferase | Glycerol 3-phosphate + Stearoyl-CoA (n-C18:0CoA) => 1-octadecanoyl-sn-glycerol 3-phosphate + CoA | cytosol | - | SEEE1976_RS41555 or (SEEE1976_RS30980 and SEEE1976_RS36895) | -
Tetradecanoyl-CoA(myristoyl)-glycerol-3-phosphate O-acyltransferase | Glycerol 3-phosphate + Tetradecanoyl-CoA (n-C14:0CoA) <=> 1-tetradecanoyl-sn-glycerol 3-phosphate + CoA | cytosol | - | SEEE1976_RS41555 or (SEEE1976_RS36895 and SEEE1976_RS30980) | -
dTDP-4-amino-4,6-dideoxy-D-glucose transaminase | dTDP-4-dehydro-6-deoxy-alpha-D-glucose(2-) + L-glutamate => 2-Oxoglutarate + dTDP-4-amino-4,6-dideoxy-D-galactose | cytosol | 2.6.1.59 | SEEE1976_RS37275 | -
dTDP-4-amino-4,6-dideoxy-D-glucose acetyltransferase | Acetyl-CoA + dTDP-4-amino-4,6-dideoxy-D-galactose => CoA + dTDP-4-acetamido-4,6-dideoxy-D-galactose + H+ | cytosol | 2.3.1.210 | SEEE1976_RS37280 | -
DTDP-4-Dehydrorhamnose 3, 5-Epimerase | dTDP-4-dehydro-6-deoxy-alpha-D-glucose(2-) => dTDP-4-dehydro-6-deoxy-L-mannose(2-) | cytosol | 5.1.3.13 | SEEE1976_RS29975 | -
myristoyl-lipoteichoic acid synthesis (n=24), linked, N-acetylglucosamine substituted | Myristoyllipoteichoic acid (n=24), linked, unsubstituted + 24 UDP-N-acetyl-alpha-D-glucosamine(2-) <=> 24 H+ + Myristoyllipoteichoic acid (n=24), linked, N-acetyl-D-glucosamine + 24 UDP | cytosol | 2.7.8.- | SEEE1976_RS37310 | -
palmitoyl-lipoteichoic acid synthesis (n=24), linked, N-acetylglucosamine substituted | Palmitoyllipoteichoic acid (n=24), linked, unsubstituted + 24 UDP-N-acetyl-alpha-D-glucosamine(2-) <=> 24 H+ + Palmitoyllipoteichoic acid (n=24), linked, N-acetyl-D-glucosamine + 24 UDP | cytosol | 2.7.8.- | SEEE1976_RS37310 | -
stearoyl-lipoteichoic acid synthesis (n=24), linked, N-acetylglucosamine substituted | Stearoyllipoteichoic acid (n=24), linked, unsubstituted + 24 UDP-N-acetyl-alpha-D-glucosamine(2-) <=> 24 H+ + Stearoyllipoteichoic acid (n=24), linked, N-acetyl-D-glucosamine + 24 UDP | cytosol | 2.7.8.- | SEEE1976_RS37310 | -
anteisopentadecanoyl-lipoteichoic acid synthesis (n=24), linked, N-acetylglucosamine substituted | Anteisopentadecanoyllipoteichoic acid (n=24), linked, unsubstituted + 24 UDP-N-acetyl-alpha-D-glucosamine(2-) <=> Anteisopentadecanoyllipoteichoic acid (n=24), linked, N-acetyl-D-glucosamine + 24 H+ + 24 UDP | cytosol | 2.7.8.- | SEEE1976_RS37310 | -
anteisoheptadecanoyl-lipoteichoic acid synthesis (n=24), linked, N-acetylglucosamine substituted | Anteisoheptadecanoyllipoteichoic acid (n=24), linked, unsubstituted + 24 UDP-N-acetyl-alpha-D-glucosamine(2-) <=> Anteisoheptadecanoyllipoteichoic acid (n=24), linked, N-acetyl-D-glucosamine + 24 H+ + 24 UDP | cytosol | 2.7.8.- | SEEE1976_RS37310 | -
isotetradecanoyl-lipoteichoic acid synthesis (n=24), linked, N-acetylglucosamine substituted | Isotetradecanoyllipoteichoic acid (n=24), linked, unsubstituted + 24 UDP-N-acetyl-alpha-D-glucosamine(2-) <=> 24 H+ + Isotetradecanoyllipoteichoic acid (n=24), linked, N-acetyl-D-glucosamine + 24 UDP | cytosol | 2.7.8.- | SEEE1976_RS37310 | -
isopentadecanoyl-lipoteichoic acid synthesis (n=24), linked, N-acetylglucosamine substituted | Isopentadecanoyllipoteichoic acid (n=24), linked, unsubstituted + 24 UDP-N-acetyl-alpha-D-glucosamine(2-) <=> 24 H+ + Isopentadecanoyllipoteichoic acid (n=24), linked, N-acetyl-D-glucosamine + 24 UDP | cytosol | 2.7.8.- | SEEE1976_RS37310 | -
isohexadecanoyl-lipoteichoic acid synthesis (n=24), linked, N-acetylglucosamine substituted | Isohexadecanoyllipoteichoic acid (n=24), linked, unsubstituted + 24 UDP-N-acetyl-alpha-D-glucosamine(2-) <=> 24 H+ + Isohexadecanoyllipoteichoic acid (n=24), linked, N-acetyl-D-glucosamine + 24 UDP | cytosol | 2.7.8.- | SEEE1976_RS37310 | -
isoheptadecanoyl-lipoteichoic acid synthesis (n=24), linked, N-acetylglucosamine substituted | Isoheptadecanoyllipoteichoic acid (n=24), linked, unsubstituted + 24 UDP-N-acetyl-alpha-D-glucosamine(2-) <=> 24 H+ + Isoheptadecanoyllipoteichoic acid (n=24), linked, N-acetyl-D-glucosamine + 24 UDP | cytosol | 2.7.8.- | SEEE1976_RS37310 | -
UDP-N-acetylenolpyruvoylglucosamine reductase | H+ + NADPH + UDP-N-acetyl-3-O-(1-carboxyvinyl)-D-glucosamine => NADP+ + UDP-N-acetylmuramate | cytosol | 1.1.1.158 | SEEE1976_RS42485 | -
UDP-N-acetylmuramoyl-L-alanine synthetase | L-alanine + ATP + UDP-N-acetylmuramate => ADP + H+ + phosphate + UDP-N-acetylmuramoyl-L-alanine | cytosol | 6.3.2.8 | SEEE1976_RS28980 | -
UDP-N-acetylmuramoyl-L-alanyl-D-glutamate synthetase | ATP + D-Glutamate + UDP-N-acetylmuramoyl-L-alanine => ADP + H+ + phosphate + UDP-N-acetylmuramoyl-L-alanyl-D-glutamate | cytosol | 6.3.2.9 | SEEE1976_RS28995 | -
UDP-N-acetylmuramoyl-L-alanyl-D-glutamyl-meso-2,6-diaminopimelate synthetase | meso-2,6-Diaminoheptanedioate + ATP + UDP-N-acetylmuramoyl-L-alanyl-D-glutamate => ADP + H+ + phosphate + UDP-N-acetylmuramoyl-L-alanyl-D-gamma-glutamyl-meso-2,6-diaminopimelate | cytosol | 6.3.2.13 | SEEE1976_RS29010 | -
UDP-N-acetylmuramoyl-L-alanyl-D-glutamyl-meso-2,6-diaminopimeloyl-D-alanyl-D-alanine synthetase | D-Alanyl-D-alanine + ATP + UDP-N-acetylmuramoyl-L-alanyl-D-gamma-glutamyl-meso-2,6-diaminopimelate => ADP + H+ + phosphate + UDP-N-acetylmuramoyl-L-alanyl-D-glutamyl-meso-2,6-diaminopimeloyl-D-alanyl-D-alanine | cytosol | 6.3.2.15 | - | -
phospho-N-acetylmuramoyl-pentapeptide-transferase (meso-2,6-diaminopimelate) | Undecaprenyl phosphate + UDP-N-acetylmuramoyl-L-alanyl-D-glutamyl-meso-2,6-diaminopimeloyl-D-alanyl-D-alanine => Undecaprenyl-diphospho-N-acetylmuramoyl-L-alanyl-D-glutamyl-meso-2,6-diaminopimeloyl-D-alanyl-D-alanine + UMP | cytosol | 2.7.8.13 | SEEE1976_RS29000 | -
UDP-N-acetylglucosamine-N-acetylmuramyl-(pentapeptide)pyrophosphoryl-undecaprenol N-acetylglucosamine transferase | UDP-N-acetyl-alpha-D-glucosamine(2-) + Undecaprenyl-diphospho-N-acetylmuramoyl-L-alanyl-D-glutamyl-meso-2,6-diaminopimeloyl-D-alanyl-D-alanine => H+ + Undecaprenyl-diphospho-N-acetylmuramoyl-(N-acetylglucosamine)-L-ala-D-glu-meso-2,6-diaminopimeloyl-D-ala-D-ala + UDP | cytosol | 2.4.1.227 | SEEE1976_RS28985 | -
glutamine synthetase (uaagmda) | ATP + Ammonium + Undecaprenyl-diphospho-N-acetylmuramoyl-(N-acetylglucosamine)-L-ala-D-glu-meso-2,6-diaminopimeloyl-D-ala-D-ala => ADP + H+ + phosphate + Undecaprenyl-diphospho-N-acetylmuramoyl-(N-acetylglucosamine)-L-alanyl-D-glutaminyl-meso-2,6-diaminopimeloyl-D-alanyl-D-alanine | cytosol | 6.3.1.2 | SEEE1976_RS28295 | -
Peptidoglycan subunit synthesis | Peptidoglycan polymer (n-1 subunits) + H+ + Undecaprenyl-diphospho-N-acetylmuramoyl-(N-acetylglucosamine)-L-ala-D-glu-meso-2,6-diaminopimeloyl-D-ala-D-ala => Peptidoglycan polymer (n subunits) + CO2 + Undecaprenyl diphosphate | cytosol | - | SEEE1976_RS28660 or SEEE1976_RS38145 | -
undecaprenyl-diphosphatase | H2O + Undecaprenyl diphosphate => H+ + phosphate + Undecaprenyl phosphate | cytosol | 3.6.1.27 | SEEE1976_RS36885 | -
UDP-N-acetylglucosamine:undecaprenylphosphate N-acetylglucosamine -1-phosphate transferase | UDP-N-acetyl-alpha-D-glucosamine(2-) + Undecaprenyl phosphate => UMP + Undecaprenyl diphospho N-acetyl-glucosamine | cytosol | 2.7.8.33 | SEEE1976_RS37310 | -
phospho-N-acetylmuramoyl-pentapeptide-transferase (gamma-glutamate) | UDP-N-acetylmuramoyl-L-alanyl-gamma-D-glutamyl-L-lysyl-D-alanyl-D-alanine + Undecaprenyl phosphate => Undecaprenyl-diphospho-N-acetylmuramoyl-L-alanyl-gamma-D-glutamyl-L-lysyl-D-alanyl-D-alanine + UMP | cytosol | 2.7.8.13 | SEEE1976_RS29000 | -
UDP-N-acetylglucosamine-N-acetylmuramyl-(pentapeptide)pyrophosphoryl-undecaprenol N-acetylglucosamine transferase | Undecaprenyl-diphospho-N-acetylmuramoyl-L-alanyl-gamma-D-glutamyl-L-lysyl-D-alanyl-D-alanine + UDP-N-acetyl-alpha-D-glucosamine(2-) => H+ + Undecaprenyl-diphospho-N-acetylmuramoyl-(N-acetylglucosamine)-L-alanyl-gamma-D-glutamyl-L-lysyl-D-alanyl-D-alanine + UDP | cytosol | 2.4.1.227 | SEEE1976_RS28985 | -
glutamine synthetase (uaaGgla) | ATP + Ammonium + Undecaprenyl-diphospho-N-acetylmuramoyl-(N-acetylglucosamine)-L-alanyl-gamma-D-glutamyl-L-lysyl-D-alanyl-D-alanine => ADP + H+ + phosphate + Undecaprenyl-diphospho-N-acetylmuramoyl-(N-acetylglucosamine)-L-alanyl-D-isoglutaminyl-L-lysyl-D-alanyl-D-alanine | cytosol | 6.3.1.2 | SEEE1976_RS28295 | -
Undecaprenyl diphosphate synthase | Farnesyl diphosphate + 8 Isopentenyl diphosphate => 8 Diphosphate + Undecaprenyl diphosphate | cytosol | 2.5.1.31 | SEEE1976_RS28500 | -
URFGTT | 2-Octaprenyl-6-methoxy-1,4-benzoquinone + S-Adenosyl-L-methionine => 2-Octaprenyl-3-methyl-6-methoxy-1,4-benzoquinone + S-Adenosyl-L-homocysteine + H+ | cytosol | 2.1.1.- | 1079476.3.2808_13.peg | -

Genes: SEEE1976_RS37310, SEEE1976_RS46040, SEEE1976_RS46035, 1079476.3.287_5_4.peg, SEEE1976_RS28295, SEEE1976_RS41555, SEEE1976_RS36895, SEEE1976_RS30980, SEEE1976_RS29000, SEEE1976_RS28660, SEEE1976_RS38145, 1079476.3.1831_3.peg, SEEE1976_RS37280, SEEE1976_RS37275, SEEE1976_RS29975, SEEE1976_RS29010, SEEE1976_RS28985, SEEE1976_RS28995, SEEE1976_RS28980, SEEE1976_RS42485, SEEE1976_RS36885, SEEE1976_RS28500, 1079476.3.2808_13.peg

Subsystem: Cell wall biosynthesis